A KEGG organism pathway
Organism: Mesoplasma florum L1 (Prokaryotes > Bacteria > Mycoplasmatota > Mesoplasma)
Genes are placed on KEGG's reference pathway by orthology. The organism may not use every step.

## Reactions
* L-Glutamate <=> L-Glutamyl-tRNA(Glu). tRNA(Glu) + L-Glutamate + ATP <=> L-Glutamyl-tRNA(Glu) + Diphosphate + AMP (R05578, EC 6.1.1.17, 6.1.1.24). Catalysed by glutamyl-tRNA synthetase: Mfl651.
* Glycine <=> L-Serine. 5,10-Methylenetetrahydrofolate + Glycine + H2O <=> Tetrahydrofolate + L-Serine (R00945, EC 2.1.2.1). Catalysed by glycine hydroxymethyltransferase: Mfl106.
* Glycine <=> Ammonia. Glycine + Tetrahydrofolate + NAD+ <=> 5,10-Methylenetetrahydrofolate + Ammonia + CO2 + NADH + H+ (R01221, EC 1.4.1.27). Catalysed by dihydrolipoyl dehydrogenase: Mfl042.
* 5-Amino-6-(5'-phospho-D-ribitylamino)uracil <=> 5-Amino-6-(1-D-ribitylamino)uracil. 5-Amino-6-(5'-phospho-D-ribitylamino)uracil + H2O <=> 5-Amino-6-(1-D-ribitylamino)uracil + Orthophosphate (R07280, EC 3.1.3.104). Catalysed by 5-amino-6-(5-phospho-D-ribitylamino)uracil phosphatase: Mfl503.
* Riboflavin <=> FMN. ATP + Riboflavin <=> ADP + FMN (R00549, EC 2.7.1.26). Catalysed by riboflavin kinase / FMN adenylyltransferase: Mfl283, Mfl334.
* FMN <=> FAD. ATP + FMN <=> Diphosphate + FAD (R00161, EC 2.7.7.2). Catalysed by riboflavin kinase / FMN adenylyltransferase: Mfl283, Mfl334.
* D-Mannose 6-phosphate <=> D-Mannose 1-phosphate (R01818, EC 5.4.2.8). Catalysed by phosphomannomutase: Mfl120.
* Anthraniloyl-CoA <=> 2-Methylquinolin-4-ol. Anthraniloyl-CoA + 2 Malonyl-CoA <=> 2-Methylquinolin-4-ol + 3 CO2 + 3 CoA (R12049, EC 2.3.1.-). Catalysed by acyl carrier protein: Mfl593.
* L-Methionine <=> S-Adenosyl-L-methionine. Orthophosphate + Diphosphate + S-Adenosyl-L-methionine <=> ATP + L-Methionine + H2O (R00177, EC 2.5.1.6). Catalysed by S-adenosylmethionine synthetase: Mfl240.
* Pyruvate <=> Phosphoenolpyruvate. ATP + Pyruvate <=> ADP + Phosphoenolpyruvate (R00200, EC 2.7.1.40). Catalysed by pyruvate kinase: Mfl175.
* Pyruvate <=> Acetyl-CoA. Pyruvate + CoA + NAD+ <=> Acetyl-CoA + CO2 + NADH + H+ (R00209, EC 1.2.1.104). Catalysed by pyruvate dehydrogenase E1 component subunit alpha: Mfl039; pyruvate dehydrogenase E1 component subunit beta: Mfl040; dihydrolipoyl dehydrogenase: Mfl042; pyruvate dehydrogenase E2 component (dihydrolipoyllysine-residue acetyltransferase): Mfl041.
* 2-Oxoglutarate <=> Succinyl-CoA. 2-Oxoglutarate + CoA + NAD+ <=> Succinyl-CoA + CO2 + NADH + H+ (R08549, EC 1.2.1.105). Catalysed by dihydrolipoyl dehydrogenase: Mfl042.
* 3-Phospho-D-glycerate <=> 3-Phospho-D-glyceroyl phosphate. ATP + 3-Phospho-D-glycerate <=> ADP + 3-Phospho-D-glyceroyl phosphate (R01512, EC 2.7.2.3). Catalysed by phosphoglycerate kinase: Mfl577.
* 2-Phospho-D-glycerate <=> Phosphoenolpyruvate. 2-Phospho-D-glycerate <=> Phosphoenolpyruvate + H2O (R00658, EC 4.2.1.11). Catalysed by enolase 1/2/3: Mfl468.
* 2-Phospho-D-glycerate <=> 3-Phospho-D-glycerate (R01518, EC 5.4.2.12). Catalysed by 2,3-bisphosphoglycerate-independent phosphoglycerate mutase: Mfl502.
* L-Proline <=> (S)-1-Pyrroline-5-carboxylate. L-Proline + NAD+ <=> (S)-1-Pyrroline-5-carboxylate + NADH + H+ (R01248, EC 1.5.1.2). Catalysed by pyrroline-5-carboxylate reductase: Mfl045.
* L-Proline <=> (S)-1-Pyrroline-5-carboxylate. L-Proline + NADP+ <=> (S)-1-Pyrroline-5-carboxylate + NADPH + H+ (R01251, EC 1.5.1.2). Catalysed by pyrroline-5-carboxylate reductase: Mfl045.
* Phosphatidate <=> CDP-diacylglycerol. CTP + Phosphatidate <=> Diphosphate + CDP-diacylglycerol (R01799, EC 2.7.7.41). Catalysed by phosphatidate cytidylyltransferase: Mfl286.
* Phosphatidate <=> 1-Acyl-sn-glycerol 3-phosphate. Phosphatidate + CoA <=> 1-Acyl-sn-glycerol 3-phosphate + Acyl-CoA (R02241, EC 2.3.1.51). Catalysed by 1-acyl-sn-glycerol-3-phosphate acyltransferase: Mfl382.
* sn-Glycerol 3-phosphate <=> Glycerone phosphate. sn-Glycerol 3-phosphate + NAD+ <=> Glycerone phosphate + NADH + H+ (R00842, EC 1.1.1.94). Catalysed by glycerol-3-phosphate dehydrogenase (NAD(P)+): Mfl200.
* sn-Glycerol 3-phosphate <=> Glycerone phosphate. sn-Glycerol 3-phosphate + NADP+ <=> Glycerone phosphate + NADPH + H+ (R00844, EC 1.1.1.94). Catalysed by glycerol-3-phosphate dehydrogenase (NAD(P)+): Mfl200.
* sn-Glycerol 3-phosphate <=> 1-Acyl-sn-glycerol 3-phosphate. Acyl phosphate + sn-Glycerol 3-phosphate <=> 1-Acyl-sn-glycerol 3-phosphate + Orthophosphate (R12241, EC 2.3.1.275). Catalysed by acyl phosphate:glycerol-3-phosphate acyltransferase: Mfl337.
* D-Ribulose 5-phosphate <=> D-Xylulose 5-phosphate (R01529, EC 5.1.3.1). Catalysed by ribulose-phosphate 3-epimerase: Mfl223, Mfl640.
* D-Fructose 6-phosphate <=> D-Fructose 1,6-bisphosphate. ATP + D-Fructose 6-phosphate <=> ADP + D-Fructose 1,6-bisphosphate (R00756, EC 2.7.1.11). Catalysed by 6-phosphofructokinase 1: Mfl174.
* D-Fructose 1,6-bisphosphate <=> Glycerone phosphate + D-Glyceraldehyde 3-phosphate (R01068, EC 4.1.2.13). Catalysed by fructose-bisphosphate aldolase, class II: Mfl644.
* D-Glyceraldehyde 3-phosphate <=> Glycerone phosphate (R01015, EC 5.3.1.1). Catalysed by triosephosphate isomerase (TIM): Mfl504.
* D-Glyceraldehyde 3-phosphate <=> 3-Phospho-D-glyceroyl phosphate. D-Glyceraldehyde 3-phosphate + Orthophosphate + NAD+ <=> 3-Phospho-D-glyceroyl phosphate + NADH + H+ (R01061, EC 1.2.1.12). Catalysed by glyceraldehyde 3-phosphate dehydrogenase (phosphorylating): Mfl578.
* D-Glyceraldehyde 3-phosphate + D-Fructose 6-phosphate <=> D-Erythrose 4-phosphate + D-Xylulose 5-phosphate. D-Fructose 6-phosphate + D-Glyceraldehyde 3-phosphate <=> D-Erythrose 4-phosphate + D-Xylulose 5-phosphate (R01067, EC 2.2.1.1). Catalysed by transketolase: Mfl349.
* D-Glyceraldehyde 3-phosphate + Sedoheptulose 7-phosphate <=> D-Xylulose 5-phosphate + D-Ribose 5-phosphate. Sedoheptulose 7-phosphate + D-Glyceraldehyde 3-phosphate <=> D-Ribose 5-phosphate + D-Xylulose 5-phosphate (R01641, EC 2.2.1.1). Catalysed by transketolase: Mfl349.
* D-Ribose 5-phosphate <=> 5-Phospho-alpha-D-ribose 1-diphosphate. ATP + D-Ribose 5-phosphate <=> AMP + 5-Phospho-alpha-D-ribose 1-diphosphate (R01049, EC 2.7.6.1). Catalysed by ribose-phosphate pyrophosphokinase: Mfl076.
* D-Ribose 5-phosphate <=> D-Ribulose 5-phosphate (R01056, EC 5.3.1.6). Catalysed by ribose 5-phosphate isomerase B: Mfl105.
* 2-Oxoadipate <=> Glutaryl-CoA. 2-Oxoadipate + CoA + NAD+ <=> Glutaryl-CoA + CO2 + NADH + H+ (R01933, EC 1.2.1.-). Catalysed by dihydrolipoyl dehydrogenase: Mfl042.
* D-Glucose 1-phosphate <=> alpha-D-Glucose 6-phosphate (R00959, EC 5.4.2.2). Catalysed by phosphoglucomutase: Mfl120.
* alpha-D-Glucose 6-phosphate <=> beta-D-Glucose 6-phosphate (R02739, EC 5.3.1.9). Catalysed by glucose-6-phosphate isomerase: Mfl254.
* alpha-D-Glucose 6-phosphate <=> beta-D-Fructose 6-phosphate (R02740, EC 5.3.1.9). Catalysed by glucose-6-phosphate isomerase: Mfl254.
* alpha-D-Glucose 6-phosphate <=> D-Fructose 6-phosphate (R13199, EC 5.3.1.9). Catalysed by glucose-6-phosphate isomerase: Mfl254.
* D-Glucose 1-phosphate <=> D-Glucose 6-phosphate (R08639, EC 5.4.2.2). Catalysed by phosphoglucomutase: Mfl120.
* D-Glucose 6-phosphate <=> D-Glucose. ATP + D-Glucose <=> ADP + D-Glucose 6-phosphate (R00299, EC 2.7.1.2). Catalysed by glucokinase: Mfl497.
* D-Glucose 6-phosphate <=> D-Fructose 6-phosphate (R00771, EC 5.3.1.9). Catalysed by glucose-6-phosphate isomerase: Mfl254.
* Aminofructose 6-phosphate <=> Iminoerythrose 4-phosphate. Aminofructose 6-phosphate + D-Ribose 5-phosphate <=> Iminoerythrose 4-phosphate + Sedoheptulose 7-phosphate (R06590, EC 2.2.1.1). Catalysed by transketolase: Mfl349.
* AMP <=> ADP. ATP + AMP <=> 2 ADP (R00127, EC 2.7.4.3). Catalysed by adenylate kinase: Mfl144.
* IMP <=> Xanthosine 5'-phosphate. IMP + NAD+ + H2O <=> Xanthosine 5'-phosphate + NADH + H+ (R01130, EC 1.1.1.205). Catalysed by IMP dehydrogenase: Mfl343.
* Xanthosine 5'-phosphate <=> Xanthine. Xanthosine 5'-phosphate + Diphosphate <=> Xanthine + 5-Phospho-alpha-D-ribose 1-diphosphate (R02142, EC 2.4.2.8). Catalysed by hypoxanthine phosphoribosyltransferase: Mfl463.
* Xanthosine <=> Xanthine. Xanthosine + Orthophosphate <=> Xanthine + alpha-D-Ribose 1-phosphate (R02297, EC 2.4.2.1). Catalysed by purine-nucleoside phosphorylase: Mfl665.
* (S)-Lactate <=> Pyruvate. (S)-Lactate + NAD+ <=> Pyruvate + NADH + H+ (R00703, EC 1.1.1.27). Catalysed by L-lactate dehydrogenase: Mfl596.
* beta-D-Glucose <=> beta-D-Glucose 6-phosphate. ATP + beta-D-Glucose <=> ADP + beta-D-Glucose 6-phosphate (R01600, EC 2.7.1.2). Catalysed by glucokinase: Mfl497.
* Apo-[acyl-carrier protein] <=> Acyl-carrier protein. CoA + Apo-[acyl-carrier protein] <=> Adenosine 3',5'-bisphosphate + Acyl-carrier protein (R01625, EC 2.7.8.7). Catalysed by holo-[acyl-carrier protein] synthase: Mfl384.
* alpha-D-Glucose <=> alpha-D-Glucose 6-phosphate. ATP + alpha-D-Glucose <=> ADP + alpha-D-Glucose 6-phosphate (R01786, EC 2.7.1.2). Catalysed by glucokinase: Mfl497.
* 1-(5'-Phosphoribosyl)-5-amino-4-(N-succinocarboxamide)-imidazole <=> 1-(5'-Phosphoribosyl)-5-amino-4-imidazolecarboxamide. 1-(5'-Phosphoribosyl)-5-amino-4-(N-succinocarboxamide)-imidazole <=> Fumarate + 1-(5'-Phosphoribosyl)-5-amino-4-imidazolecarboxamide (R04559, EC 4.3.2.2). Catalysed by adenylosuccinate lyase: Mfl075.
* Links Sinigrin and Sinigrin-6-phosphate. Sinigrin + Protein N(pi)-phospho-L-histidine <=> Sinigrin-6-phosphate + Protein histidine (R13791, EC 2.7.1.-). Catalysed by beta-glucoside PTS system EIICBA component: Mfl008, Mfl033, Mfl312, Mfl318, Mfl619.
* D-Fructose <=> D-Fructose 6-phosphate. ATP + D-Fructose <=> ADP + D-Fructose 6-phosphate (R00760, EC 2.7.1.4). Catalysed by fructokinase: Mfl514.
* Sucrose <=> D-Fructose. Sucrose + H2O <=> D-Fructose + D-Glucose (R00801, EC 3.2.1.26). Catalysed by beta-fructofuranosidase: Mfl515, Mfl526.
* Enzyme N6-(dihydrolipoyl)lysine + NAD+ <=> Enzyme N6-(lipoyl)lysine + NADH + H+ (R07618, EC 1.8.1.4). Catalysed by dihydrolipoyl dehydrogenase: Mfl042.
* Sinigrin-6-phosphate + H2O <=> Allyl isothiocyanate + Sulfate + D-Glucose 6-phosphate (R13792, EC 3.2.1.86). Catalysed by 6-phospho-beta-glucosidase: Mfl009, Mfl011, Mfl012, Mfl034, Mfl313, Mfl425, Mfl430, Mfl615, Mfl617.

## Other genes on the map
* Mfl230: fatty acid/phospholipid synthesis protein [K03621; EC 2.3.1.274]

This pathway is Biosynthesis of secondary metabolites - Mesoplasma florum L1.
KEGG pathway mfl01110
Class: Pathway map
